MEint2297 (celawson87/reverseEcology): Fatty acid biosynthesis
Organism: an organism or community that the file does not name
25 reactions and 15 genes.
The model file names no subsystems; reactions are grouped by the subsystem or pathway that their identifiers have in BiGG, VMH, KEGG or MetaCyc, so a group may be only a fragment of its pathway.

reaction | equation | compartment | EC | gene rule | PMID
Hexadecanoyl-[acyl-carrier protein]:malonyl-CoA | NADH + (2E)-Hexadecenoyl-[acp] + H+ → NAD + hexadecanoyl-acp | cytosol | 1.3.1.9, 2.3.1.86 | MEint2297_CDS_2044 or MEint2297_CDS_2011 | -
hexadecanoyl-ACP:[acyl-carrier-protein] transferase | CoA + hexadecanoyl-acp ⇌ Palmitoyl-CoA + ACP | cytosol | - | MEint2297_CDS_1966 | -
malonyl-ACP:[acyl-carrier-protein] transferase | ACP + Malonyl-CoA ⇌ Malonyl-acyl-carrierprotein- + CoA | cytosol | 2.3.1.39, 2.3.1.85, 2.3.1.86 | MEint2297_CDS_1966 | -
butyryl-[acyl-carrier protein]:malonyl-[acyl-carrier-protein] | H+ + Butyryl-ACP + Malonyl-acyl-carrierprotein- → ACP + 3-Oxohexanoyl-[acp] + CO2 | cytosol | 2.3.1.179, 2.3.1.180, 2.3.1.41 | MEint2297_CDS_1965 and MEint2297_CDS_1963 | -
(3R)-3-Hydroxyhexanoyl-[acyl-carrier-protein]:NADP+ oxidoreductase | D-3-Hydroxyhexanoyl-[acp] + NADP ⇌ H+ + NADPH + 3-Oxohexanoyl-[acp] | cytosol | 1.1.1.100, 2.3.1.85, 2.3.1.86 | MEint2297_CDS_2517 or MEint2297_CDS_2222 or MEint2297_CDS_1865 or MEint2297_CDS_1810 or MEint2297_CDS_2248 or MEint2297_CDS_2226 or MEint2297_CDS_2045 or MEint2297_CDS_2235 or MEint2297_CDS_1646 | -
acetyl-CoA:[acyl-carrier-protein] S-acetyltransferase | ACP + Acetyl-CoA ⇌ CoA + Acetyl-ACP | cytosol | 2.3.1.179, 2.3.1.180, 2.3.1.38 | MEint2297_CDS_1965 and MEint2297_CDS_1963 | -
Acyl-[acyl-carrier-protein]:malonyl-[acyl-carrier-protein] | H+ + Acetyl-ACP + Malonyl-acyl-carrierprotein- → ACP + Acetoacetyl-ACP + CO2 | cytosol | 2.3.1.179, 2.3.1.180, 2.3.1.41 | MEint2297_CDS_1965 and MEint2297_CDS_1963 | -
(3R)-3-Hydroxybutanoyl-[acyl-carrier protein]:NADP+ oxidoreductase | NADP + (R)-3-Hydroxybutanoyl-[acyl-carrier protein] ⇌ H+ + Acetoacetyl-ACP + NADPH | cytosol | 1.1.1.100, 2.3.1.85, 2.3.1.86 | MEint2297_CDS_2517 or MEint2297_CDS_2222 or MEint2297_CDS_1865 or MEint2297_CDS_1810 or MEint2297_CDS_2248 or MEint2297_CDS_2226 or MEint2297_CDS_2045 or MEint2297_CDS_2235 or MEint2297_CDS_1646 | -
hexanoyl-[acyl-carrier protein]:malonyl-[acyl-carrier-protein] | H+ + Hexanoyl-ACP + Malonyl-acyl-carrierprotein- → ACP + CO2 + 3-oxooctanoyl-acp | cytosol | 2.3.1.179, 2.3.1.180, 2.3.1.41 | MEint2297_CDS_1965 and MEint2297_CDS_1963 | -
(3R)-3-Hydroxyoctanoyl-[acyl-carrier-protein]:NADP+ oxidoreductase | NADP + (R)-3-Hydroxyoctanoyl-[acyl-carrier protein] ⇌ H+ + NADPH + 3-oxooctanoyl-acp | cytosol | 1.1.1.100, 2.3.1.85, 2.3.1.86 | MEint2297_CDS_2517 or MEint2297_CDS_2222 or MEint2297_CDS_1865 or MEint2297_CDS_1810 or MEint2297_CDS_2248 or MEint2297_CDS_2226 or MEint2297_CDS_2045 or MEint2297_CDS_2235 or MEint2297_CDS_1646 | -
dodecanoyl-[acyl-carrier-protein]:malonyl-[acyl-carrier-protein] | H+ + Dodecanoyl-ACP + Malonyl-acyl-carrierprotein- → 3-oxotetradecanoyl-acp + ACP + CO2 | cytosol | 2.3.1.179, 2.3.1.180, 2.3.1.41 | MEint2297_CDS_1965 and MEint2297_CDS_1963 | -
(3R)-3-Hydroxytetradecanoyl-[acyl-carrier-protein]:NADP+ | NADP + HMA ⇌ H+ + 3-oxotetradecanoyl-acp + NADPH | cytosol | 1.1.1.100, 2.3.1.85, 2.3.1.86 | MEint2297_CDS_2517 or MEint2297_CDS_2222 or MEint2297_CDS_1865 or MEint2297_CDS_1810 or MEint2297_CDS_2248 or MEint2297_CDS_2226 or MEint2297_CDS_2045 or MEint2297_CDS_2235 or MEint2297_CDS_1646 | -
Decanoyl-[acyl-carrier protein]:malonyl-[acyl-carrier-protein] | H+ + Malonyl-acyl-carrierprotein- + Decanoyl-ACP → ACP + 3-oxododecanoyl-acp + CO2 | cytosol | 2.3.1.179, 2.3.1.180, 2.3.1.41 | MEint2297_CDS_1965 and MEint2297_CDS_1963 | -
(3R)-3-Hydroxydodecanoyl-[acyl-carrier-protein]:NADP+ oxidoreductase | D-3-Hydroxydodecanoyl-[acp] + NADP ⇌ H+ + NADPH + 3-oxododecanoyl-acp | cytosol | 1.1.1.100, 2.3.1.85, 2.3.1.86 | MEint2297_CDS_2517 or MEint2297_CDS_2222 or MEint2297_CDS_1865 or MEint2297_CDS_1810 or MEint2297_CDS_2248 or MEint2297_CDS_2226 or MEint2297_CDS_2045 or MEint2297_CDS_2235 or MEint2297_CDS_1646 | -
Tetradecanoyl-[acyl-carrier protein]:malonyl-[acyl-carrier-protein] | H+ + Myristoyl-ACP + Malonyl-acyl-carrierprotein- → ACP + 3-oxohexadecanoyl-acp + CO2 | cytosol | 2.3.1.179, 2.3.1.180, 2.3.1.41 | MEint2297_CDS_1965 and MEint2297_CDS_1963 | -
(3R)-3-Hydroxypalmitoyl-[acyl-carrier-protein]:NADP+ oxidoreductase | NADP + R-3-hydroxypalmitoyl-acyl-carrierprotein- ⇌ H+ + NADPH + 3-oxohexadecanoyl-acp | cytosol | 1.1.1.100, 2.3.1.85, 2.3.1.86 | MEint2297_CDS_2517 or MEint2297_CDS_2222 or MEint2297_CDS_1865 or MEint2297_CDS_1810 or MEint2297_CDS_2248 or MEint2297_CDS_2226 or MEint2297_CDS_2045 or MEint2297_CDS_2235 or MEint2297_CDS_1646 | -
Octanoyl-[acyl-carrier protein]:malonyl-[acyl-carrier-protein] | H+ + Octanoyl-ACP + Malonyl-acyl-carrierprotein- → 3-oxodecanoyl-acp + ACP + CO2 | cytosol | 2.3.1.179, 2.3.1.180, 2.3.1.41 | MEint2297_CDS_1965 and MEint2297_CDS_1963 | -
(3R)-3-Hydroxydecanoyl-[acyl-carrier-protein]:NADP+ oxidoreductase | NADP + (R)-3-Hydroxydecanoyl-[acyl-carrier protein] ⇌ H+ + 3-oxodecanoyl-acp + NADPH | cytosol | 1.1.1.100, 2.3.1.85, 2.3.1.86 | MEint2297_CDS_2517 or MEint2297_CDS_2222 or MEint2297_CDS_1865 or MEint2297_CDS_1810 or MEint2297_CDS_2248 or MEint2297_CDS_2226 or MEint2297_CDS_2045 or MEint2297_CDS_2235 or MEint2297_CDS_1646 | -
Dodecanoyl-[acyl-carrier protein]:malonyl-CoA | (2E)-Dodecenoyl-[acp] + NADH + H+ → NAD + Dodecanoyl-ACP | cytosol | 1.3.1.9, 2.3.1.86 | MEint2297_CDS_2044 or MEint2297_CDS_2011 | -
Butyryl-[acyl-carrier protein]:malonyl-CoA | NADH + But-2-enoyl-[acyl-carrier protein] + H+ → NAD + Butyryl-ACP | cytosol | 1.3.1.9, 2.3.1.86 | MEint2297_CDS_2044 or MEint2297_CDS_2011 | -
Octanoyl-[acyl-carrier protein]:malonyl-CoA | NADH + (2E)-Octenoyl-[acp] + H+ → NAD + Octanoyl-ACP | cytosol | 1.3.1.9, 2.3.1.86 | MEint2297_CDS_2044 or MEint2297_CDS_2011 | -
Tetradecanoyl-[acyl-carrier protein]:malonyl-CoA | (2E)-Tetradecenoyl-[acp] + NADH + H+ → NAD + Myristoyl-ACP | cytosol | 1.3.1.9, 2.3.1.86 | MEint2297_CDS_2044 or MEint2297_CDS_2011 | -
Hexanoyl-[acyl-carrier protein]:malonyl-CoA | NADH + (2E)-Hexenoyl-[acp] + H+ → NAD + Hexanoyl-ACP | cytosol | 1.3.1.9, 2.3.1.86 | MEint2297_CDS_2044 or MEint2297_CDS_2011 | -
Palmitate:CoA ligase (AMP-forming) | Palmitate + H+ + ATP + CoA → AMP + Palmitoyl-CoA + PPi | cytosol | 6.2.1.3 | MEint2297_CDS_1935 | -
Decanoyl-[acyl-carrier protein]:malonyl-CoA | H+ + NADH + (2E)-Decenoyl-[acp] → NAD + Decanoyl-ACP | cytosol | 1.3.1.9, 2.3.1.86 | MEint2297_CDS_2044 or MEint2297_CDS_2011 | -